One subsystem of SRR9222124.asm1 (Gibbons-Lab/2021_microbiome_course_data), a genome-scale metabolic model of an organism or community that the file does not name: 3 reactions and 3 genes.
The model file names no subsystems; reactions are grouped by the subsystem or pathway that their identifiers have in BiGG, VMH, KEGG or MetaCyc, so a group may be only a fragment of its pathway.

reaction | equation | compartment | EC | gene rule | PMID
UDP-N-acetylglucosamine diphosphorylase | N-Acetyl-D-glucosamine 1-phosphate + UTP + H+ → Diphosphate + UDP-N-acetyl-D-glucosamine | cytosol | - | k79_87_18 | -
UDP-N-acetylglucosamine 1-carboxyvinyltransferase | Phosphoenolpyruvate + UDP-N-acetyl-D-glucosamine → Phosphate + UDP-N-acetyl-3-O-(1-carboxyvinyl)-D-glucosamine | cytosol | - | k79_49_49 | -
UDP-N-acetylglucosamine-N-acetylmuramyl-(pentapeptide)pyrophosphoryl-undecaprenol N-acetylglucosamine transferase | Undecaprenyl-diphospho-N-acetylmuramoyl-L-alanyl-gamma-D-glutamyl-L-lysyl-D-alanyl-D-alanine + UDP-N-acetyl-D-glucosamine ⇌ Undecaprenyl-diphospho-N-acetylmuramoyl-(N-acetylglucosamine)-L-alanyl-gamma-D-glutamyl-L-lysyl-D-alanyl-D-alanine + UDP + H+ | cytosol | - | k79_2_36 | -

Subsystem: Cell Wall/Membrane/Envelope Metabolism